# Degradation of aromatic compounds - Paenibacillus sp. 32O-W
KEGG pathway pow01220
Organism: Paenibacillus sp. 32O-W (Prokaryotes > Bacteria > Bacilli > Paenibacillus)
Derived from the reference map by orthology, which does not show that the pathway is active here.
Class: Pathway map

Reactions:
  Catechol => 2-Hydroxymuconate semialdehyde. Catechol + Oxygen <=> 2-Hydroxymuconate semialdehyde (R00816, EC 1.13.11.2). Catalysed by catechol 2,3-dioxygenase: IJ21_29610.
  4-Hydroxy-2-oxopentanoate => Pyruvate + Acetaldehyde. Acetaldehyde + Pyruvate <=> 4-Hydroxy-2-oxopentanoate (R00750, EC 4.1.3.39). Catalysed by 4-hydroxy 2-oxovalerate aldolase: IJ21_40030.
  Acetaldehyde => Acetyl-CoA. Acetaldehyde + CoA + NAD+ <=> Acetyl-CoA + NADH + H+ (R00228, EC 1.2.1.10). Catalysed by acetaldehyde dehydrogenase / alcohol dehydrogenase: IJ21_27270.
  4-Methylcatechol => 2-Hydroxy-5-methyl-cis,cis-muconic semialdehyde. 4-Methylcatechol + Oxygen <=> 2-Hydroxy-5-methyl-cis,cis-muconic semialdehyde (R05295, EC 1.13.11.2). Catalysed by catechol 2,3-dioxygenase: IJ21_29610.
  2-Carboxy-2,5-dihydro-5-oxofuran-2-acetate => 2-Oxo-2,3-dihydrofuran-5-acetate. 2-Carboxy-2,5-dihydro-5-oxofuran-2-acetate <=> 2-Oxo-2,3-dihydrofuran-5-acetate + CO2 (R03470, EC 4.1.1.44). Catalysed by 4-carboxymuconolactone decarboxylase: IJ21_29180.
  2,3-Dihydroxytoluene => 2-Hydroxy-6-keto-2,4-heptadienoate. 2,3-Dihydroxytoluene + Oxygen <=> 2-Hydroxy-6-keto-2,4-heptadienoate (R04089, EC 1.13.11.2). Catalysed by catechol 2,3-dioxygenase: IJ21_29610.
  Phenol => 4-Hydroxybenzoate. 4-Hydroxybenzoate <=> Phenol + CO2 (R01238, EC 4.1.1.61). Catalysed by flavin prenyltransferase: IJ21_23680.
  4-Hydroxyphenylacetate => 3,4-Dihydroxyphenylacetate. 4-Hydroxyphenylacetate + Oxygen + NADH + H+ <=> 3,4-Dihydroxyphenylacetate + NAD+ + H2O (R02698, EC 1.14.14.9). Catalysed by 4-hydroxyphenylacetate 3-monooxygenase: IJ21_24840, IJ21_24850.
  3-Vinylcatechol => 2-Hydroxy-6-oxoocta-2,4,7-trienoate. 3-Vinylcatechol + Oxygen <=> 2-Hydroxy-6-oxoocta-2,4,7-trienoate (R05404, EC 1.13.11.2). Catalysed by catechol 2,3-dioxygenase: IJ21_29610.
  1-Hydroxymethylnaphthalene => 1-Naphthaldehyde. 1-Hydroxymethylnaphthalene + NAD+ <=> 1-Naphthaldehyde + NADH + H+ (R06917, EC 1.1.1.1). Catalysed by acetaldehyde dehydrogenase / alcohol dehydrogenase: IJ21_27270.
  (2-Naphthyl)methanol => 2-Naphthaldehyde. (2-Naphthyl)methanol + NAD+ <=> 2-Naphthaldehyde + NADH + H+ (R06927, EC 1.1.1.1). Catalysed by acetaldehyde dehydrogenase / alcohol dehydrogenase: IJ21_27270.
